Lactobacillus salivarius strain KLA003 (Tjmoutinho/Lactobacillus): Pentose and glucuronate interconversions
Organism: Ligilactobacillus salivarius
7 reactions and 10 genes.
The model file names no subsystems; reactions are grouped by the subsystem or pathway that their identifiers have in BiGG, VMH, KEGG or MetaCyc, so a group may be only a fragment of its pathway.

1. D-xylose aldose-ketose-isomerase (rxn01044_c), EC 5.3.1.5
   Xylose <=> D-Lyxulose  (cytosol)
   Genes: 1624__SBML_DOTSSBML_DOT__peg_._1897

2. UTP:alpha-D-glucose-1-phosphate uridylyltransferase (rxn00213_c), EC 2.7.7.9
   UTP + Glucose-1-phosphate <=> PPi + UDP-glucose  (cytosol)
   Genes: 1624__SBML_DOTSSBML_DOT__peg_._1170

3. ATP:L-xylulose 1-phosphotransferase (rxn01390_c), EC 2.7.1.5
   ATP + L-Lyxulose <=> ADP + H+ + L-Xylulose 1-phosphate  (cytosol)
   Genes: 1624__SBML_DOTSSBML_DOT__peg_._372

4. L-xylulose 1-phosphate glycolaldehyde-lyase (glycerone-phosphate-forming) (rxn01308_c), EC 4.1.2.19
   L-Xylulose 1-phosphate <=> Glycerone-phosphate + Glycolaldehyde  (cytosol)
   Genes: 1624__SBML_DOTSSBML_DOT__peg_._1443 or 1624__SBML_DOTSSBML_DOT__peg_._907

5. L-ribulose-5-phosphate 3-epimerase (rxn02321_c), EC 5.-.-.-, 5.1.3.1, 5.1.3.22
   L-ribulose-5-phosphate <=> L-Xylulose 5-phosphate  (cytosol)
   Genes: 1624__SBML_DOTSSBML_DOT__peg_._1186 or 1624__SBML_DOTSSBML_DOT__peg_._1669

6. L-Arabitol:NADP+ 1-oxidoreductase (rxn01291_c), EC 1.1.1.21
   NADP + L-Lyxitol <=> NADPH + H+ + L-Arabinose  (cytosol)
   Genes: 1624__SBML_DOTSSBML_DOT__peg_._124 or 1624__SBML_DOTSSBML_DOT__peg_._343

7. L-Arabinose aldose-ketose-isomerase (rxn01292_c), EC 5.3.1.4
   L-Arabinose <=> L-Ribulose  (cytosol)
   Genes: 1624__SBML_DOTSSBML_DOT__peg_._1293